AGORA2 Ralstonia pickettii NBRC 102503: Transport, periplasmatic (part 1 of 2)
Organism: Ralstonia pickettii NBRC 102503
291 reactions.

1. meso-2,6-Diaminoheptanedioate diffusion extracellular to periplasm
   meso-2,6-Diaminoheptanedioate [extracellular space] ⇌ meso-2,6-Diaminoheptanedioate [periplasm]

2. 2-Hydroxyphenylacetate diffusion extracellular to periplasm
   2-Hydroxyphenylacetate [extracellular space] ⇌ 2-Hydroxyphenylacetate [periplasm]

3. 2-Hydroxyphenylacetate transport in via proton symport reversible, periplasmatic
   2-Hydroxyphenylacetate [periplasm] + H+ [periplasm] ⇌ 2-Hydroxyphenylacetate [cytosol] + H+ [cytosol]

4. (3,4-dihydroxyphenyl)acetate diffusion extracellular to periplasm
   (3,4-dihydroxyphenyl)acetate [extracellular space] ⇌ (3,4-dihydroxyphenyl)acetate [periplasm]

5. (3,4-dihydroxyphenyl)acetate transport in via proton symport reversible, periplasmatic
   (3,4-dihydroxyphenyl)acetate [periplasm] + H+ [periplasm] ⇌ (3,4-dihydroxyphenyl)acetate [cytosol] + H+ [cytosol]

6. N-acetyl-D-glucosamine diffusion extracellular to periplasm
   N-acetyl-D-glucosamine [extracellular space] ⇌ N-acetyl-D-glucosamine [periplasm]

7. N-Acetyl-D-glucosamine transport via PEP:Pyr PTS, periplasmatic
   N-acetyl-D-glucosamine [periplasm] + Phosphoenolpyruvate [cytosol] → N-acetyl-D-glucosamine 6-phosphate(2-) [cytosol] + Pyruvate [cytosol]

8. Transport of Pyruvate Reversible via Proton Symport, periplasmatic
   H+ [periplasm] + Pyruvate [periplasm] ⇌ H+ [cytosol] + Pyruvate [cytosol]

9. acetate diffusion extracellular to periplasm
   Acetate [extracellular space] ⇌ Acetate [periplasm]

10. acetate transporter, periplasmatic
   Acetate [periplasm] ⇌ Acetate [cytosol]

11. Adenosylcobalamin diffusion extracellular to periplasm
   Adenosylcobalamin [extracellular space] ⇌ Adenosylcobalamin [periplasm]

12. Adenosylcobalamin transport via ABC system, periplasmatic
   Adenosylcobalamin [periplasm] + ATP [cytosol] + H2O [cytosol] → Adenosylcobalamin [cytosol] + ADP [cytosol] + H+ [cytosol] + phosphate [cytosol]

13. 2-Oxoglutarate diffusion extracellular to periplasm
   2-Oxoglutarate [extracellular space] ⇌ 2-Oxoglutarate [periplasm]

14. 2-oxoglutarate reversible transport via symport, periplasmatic
   2-Oxoglutarate [periplasm] + H+ [periplasm] ⇌ 2-Oxoglutarate [cytosol] + H+ [cytosol]

15. L-alanyl-L-aspartate diffusion extracellular to periplasm
   L-alanyl-L-aspartate [extracellular space] ⇌ L-alanyl-L-aspartate [periplasm]

16. L-alanyl-L-aspartate transport via ABC system, periplasmatic
   L-alanyl-L-aspartate [periplasm] + ATP [cytosol] + H2O [cytosol] → ADP [cytosol] + L-alanyl-L-aspartate [cytosol] + H+ [cytosol] + phosphate [cytosol]

17. L-alanyl-L-glutamine diffusion extracellular to periplasm
   L-alanyl-L-glutamine [extracellular space] ⇌ L-alanyl-L-glutamine [periplasm]

18. L-alanyl-L-glutamine transport via ABC system, periplasmatic
   L-alanyl-L-glutamine [periplasm] + ATP [cytosol] + H2O [cytosol] → ADP [cytosol] + L-alanyl-L-glutamine [cytosol] + H+ [cytosol] + phosphate [cytosol]

19. L-alanyl-L-glutamate diffusion extracellular to periplasm
   L-alanyl-L-glutamate [extracellular space] ⇌ L-alanyl-L-glutamate [periplasm]

20. L-alanyl-L-glutamate transport via ABC system, periplasmatic
   L-alanyl-L-glutamate [periplasm] + ATP [cytosol] + H2O [cytosol] → ADP [cytosol] + L-alanyl-L-glutamate [cytosol] + H+ [cytosol] + phosphate [cytosol]

21. L-alanylglycine diffusion extracellular to periplasm
   L-alanylglycine [extracellular space] ⇌ L-alanylglycine [periplasm]

22. L-alanylglycine transport via ABC system, periplasmatic
   L-alanylglycine [periplasm] + ATP [cytosol] + H2O [cytosol] → ADP [cytosol] + L-alanylglycine [cytosol] + H+ [cytosol] + phosphate [cytosol]

23. L-alanyl-L-histidine diffusion extracellular to periplasm
   L-alanyl-L-histidine [extracellular space] ⇌ L-alanyl-L-histidine [periplasm]

24. L-alanyl-L-histidine transport via ABC system, periplasmatic
   L-alanyl-L-histidine [periplasm] + ATP [cytosol] + H2O [cytosol] → ADP [cytosol] + L-alanyl-L-histidine [cytosol] + H+ [cytosol] + phosphate [cytosol]

25. L-alanyl-L-leucine diffusion extracellular to periplasm
   L-alanyl-L-leucine [extracellular space] ⇌ L-alanyl-L-leucine [periplasm]

26. L-alanyl-L-leucine transport via ABC system, periplasmatic
   L-alanyl-L-leucine [periplasm] + ATP [cytosol] + H2O [cytosol] → ADP [cytosol] + L-alanyl-L-leucine [cytosol] + H+ [cytosol] + phosphate [cytosol]

27. L-alanyl-L-threonine diffusion extracellular to periplasm
   L-alanyl-L-threonine [extracellular space] ⇌ L-alanyl-L-threonine [periplasm]

28. L-alanyl-L-threonine transport via ABC system, periplasmatic
   L-alanyl-L-threonine [periplasm] + ATP [cytosol] + H2O [cytosol] → ADP [cytosol] + L-alanyl-L-threonine [cytosol] + H+ [cytosol] + phosphate [cytosol]

29. L-alanine diffusion extracellular to periplasm
   L-alanine [extracellular space] ⇌ L-alanine [periplasm]

30. L-Alanine Reversible Transport via Proton Symport, periplasmatic
   L-alanine [periplasm] + H+ [periplasm] ⇌ L-alanine [cytosol] + H+ [cytosol]

31. Allantoin diffusion extracellular to periplasm
   Allantoin [extracellular space] ⇌ Allantoin [periplasm]

32. Allatoin transport in via proton symport, periplasmatic
   Allantoin [periplasm] + H+ [periplasm] ⇌ Allantoin [cytosol] + H+ [cytosol]

33. L-arabinose diffusion extracellular to periplasm
   L-arabinose [extracellular space] ⇌ L-arabinose [periplasm]

34. L-arabinose transport via ABC system, periplasmatic, EC 3.6.3.17
   L-arabinose [periplasm] + ATP [cytosol] + H2O [cytosol] → ADP [cytosol] + L-arabinose [cytosol] + H+ [cytosol] + phosphate [cytosol]

35. Arbutin diffusion extracellular to periplasm
   Arbutin [extracellular space] ⇌ Arbutin [periplasm]

36. arbutin transport via PEP:Pyr PTS, periplasmatic
   Arbutin [periplasm] + Phosphoenolpyruvate [cytosol] → Arbutin 6-phosphate [cytosol] + Pyruvate [cytosol]

37. L-asparagine diffusion extracellular to periplasm
   L-asparagine [extracellular space] ⇌ L-asparagine [periplasm]

38. L-asparagine reversible transport via proton symport, periplasmatic
   L-asparagine [periplasm] + H+ [periplasm] ⇌ L-asparagine [cytosol] + H+ [cytosol]

39. arsenite diffusion extracellular to periplasm
   arsenite [extracellular space] ⇌ arsenite [periplasm]

40. arsenite transport via diffusion, periplasmatic
   arsenite [periplasm] ⇌ arsenite [cytosol]

41. arsenate diffusion extracellular to periplasm
   arsenate [extracellular space] ⇌ arsenate [periplasm]

42. Arsenate transport via permease, periplasmatic
   arsenate [periplasm] ⇌ arsenate [cytosol]

43. L-aspartate diffusion extracellular to periplasm
   L-aspartate [extracellular space] ⇌ L-aspartate [periplasm]

44. L-aspartate transport via ABC system, periplasmatic, EC 3.6.3.21
   L-aspartate [periplasm] + ATP [cytosol] + H2O [cytosol] → ADP [cytosol] + L-aspartate [cytosol] + H+ [cytosol] + phosphate [cytosol]

45. L-aspartate reversible transport via proton symport, periplasmatic
   L-aspartate [periplasm] + H+ [periplasm] ⇌ L-aspartate [cytosol] + H+ [cytosol]

46. Aspartate transport via proton symport (2 H) irreversible, periplasmatic
   L-aspartate [periplasm] + 2 H+ [periplasm] → L-aspartate [cytosol] + 2 H+ [cytosol]

47. (R)-3-hydroxybutyrate diffusion extracellular to periplasm
   (R)-3-hydroxybutyrate [extracellular space] ⇌ (R)-3-hydroxybutyrate [periplasm]

48. Transport of (R)-3-hydroxybutanoate [extraorganism-cytosol](passive), periplasmatic
   (R)-3-hydroxybutyrate [periplasm] ⇌ (R)-3-hydroxybutyrate [cytosol]

49. butanesulfonate diffusion extracellular to periplasm
   butanesulfonate [extracellular space] ⇌ butanesulfonate [periplasm]

50. butanesulfonate transport via ABC system, periplasmatic
   ATP [cytosol] + butanesulfonate [periplasm] + H2O [cytosol] → ADP [cytosol] + butanesulfonate [cytosol] + H+ [cytosol] + phosphate [cytosol]

51. calcium(2+) diffusion extracellular to periplasm, EC 3.6.3.8
   calcium(2+) [extracellular space] ⇌ calcium(2+) [periplasm]

52. Calcium transport via proton antiport, irreversible, periplasmatic
   calcium(2+) [periplasm] + H+ [cytosol] → calcium(2+) [cytosol] + H+ [periplasm]

53. Cob(I)alamin diffusion extracellular to periplasm
   Cob(I)alamin [extracellular space] ⇌ Cob(I)alamin [periplasm]

54. Cob(1)alamin transport via ABC system, periplasmatic, EC 3.6.3.33
   ATP [cytosol] + Cob(I)alamin [periplasm] + H2O [cytosol] → ADP [cytosol] + Cob(I)alamin [cytosol] + H+ [cytosol] + phosphate [cytosol]

55. Cob(II)alamin diffusion extracellular to periplasm
   Cob(II)alamin [extracellular space] ⇌ Cob(II)alamin [periplasm]

56. Cob(II)alamin transport via ABC system, periplasmatic
   ATP [cytosol] + Cob(II)alamin [periplasm] + H2O [cytosol] → ADP [cytosol] + Cob(II)alamin [cytosol] + H+ [cytosol] + phosphate [cytosol]

57. cadmium transport out via ABC system, periplasmatic
   ATP [cytosol] + Cadmium [cytosol] + H2O [cytosol] → ADP [cytosol] + Cadmium [periplasm] + H+ [cytosol] + phosphate [cytosol]

58. cadmium transport out via antiport, reversible, periplasmatic
   Cadmium [cytosol] + H+ [periplasm] + potassium [periplasm] ⇌ Cadmium [periplasm] + H+ [cytosol] + potassium [cytosol]

59. Cadmium diffusion extracellular to periplasm
   Cadmium [extracellular space] ⇌ Cadmium [periplasm]

60. potassium transport via uniport reversible (facilitated diffusion), periplasmatic
   potassium [periplasm] ⇌ potassium [cytosol]

61. ZN2t4, periplasmatic
   H+ [periplasm] + potassium [periplasm] + Zinc [cytosol] ⇌ H+ [cytosol] + potassium [cytosol] + Zinc [periplasm]

62. Zinc diffusion extracellular to periplasm
   Zinc [extracellular space] ⇌ Zinc [periplasm]

63. cellobiose diffusion extracellular to periplasm
   cellobiose [extracellular space] ⇌ cellobiose [periplasm]

64. cellobiose transport via PEPPyr PTS, periplasmatic
   cellobiose [periplasm] + Phosphoenolpyruvate [cytosol] → 6-Phospho-beta-D-glucosyl-(1,4)-D-glucose [cytosol] + Pyruvate [cytosol]

65. L-cysteinylglycine diffusion extracellular to periplasm
   L-cysteinylglycine [extracellular space] ⇌ L-cysteinylglycine [periplasm]

66. L-cysteinylglycine transport via ABC system, periplasmatic
   ATP [cytosol] + L-cysteinylglycine [periplasm] + H2O [cytosol] → ADP [cytosol] + L-cysteinylglycine [cytosol] + H+ [cytosol] + phosphate [cytosol]

67. Citrate diffusion extracellular to periplasm
   Citrate [extracellular space] ⇌ Citrate [periplasm]

68. citrate transport in via proton symport, periplasmatic
   Citrate [periplasm] + H+ [periplasm] → Citrate [cytosol] + H+ [cytosol]

69. Chloride diffusion extracellular to periplasm
   Chloride [extracellular space] ⇌ Chloride [periplasm]

70. Major Facilitator(MFS) TCDB:2.A.1.14.6, periplasmatic
   Chloride [periplasm] ⇌ Chloride [cytosol]

71. carbon dioxide diffusion extracellular to periplasm
   CO2 [extracellular space] ⇌ CO2 [periplasm]

72. CO2 Transporter via Diffusion, periplasmatic
   CO2 [periplasm] ⇌ CO2 [cytosol]

73. Co2+ diffusion extracellular to periplasm
   Co2+ [extracellular space] ⇌ Co2+ [periplasm]

74. cobalt transport in/out via permease (no H+), periplasmatic
   Co2+ [cytosol] ⇌ Co2+ [periplasm]

75. cytosine diffusion extracellular to periplasm
   cytosine [extracellular space] ⇌ cytosine [periplasm]

76. cytosine transport in via proton symport, periplasmatic
   cytosine [periplasm] + H+ [periplasm] → cytosine [cytosol] + H+ [cytosol]

77. Cu2+ diffusion extracellular to periplasm
   Cu2+ [extracellular space] ⇌ Cu2+ [periplasm]

78. Copper transport via ABC system, periplasmatic
   ATP [cytosol] + Cu2+ [periplasm] + H2O [cytosol] → ADP [cytosol] + Cu2+ [cytosol] + H+ [cytosol] + phosphate [cytosol]

79. Copper export via ATPase, periplasmatic
   ATP [cytosol] + Cu2+ [cytosol] + H2O [cytosol] → ADP [cytosol] + Cu2+ [periplasm] + H+ [cytosol] + phosphate [cytosol]

80. L-cysteine diffusion extracellular to periplasm
   L-cysteine [extracellular space] ⇌ L-cysteine [periplasm]

81. 2-deoxy-D-ribose diffusion extracellular to periplasm
   2-deoxy-D-ribose [extracellular space] ⇌ 2-deoxy-D-ribose [periplasm]

82. Deoxyribose transport via ABC system, periplasmatic
   ATP [cytosol] + 2-deoxy-D-ribose [periplasm] + H2O [cytosol] → ADP [cytosol] + 2-deoxy-D-ribose [cytosol] + H+ [cytosol] + phosphate [cytosol]

83. ethanesulfonate diffusion extracellular to periplasm
   ethanesulfonate [extracellular space] ⇌ ethanesulfonate [periplasm]

84. ethanesulfonate transport via ABC system, periplasmatic
   ATP [cytosol] + ethanesulfonate [periplasm] + H2O [cytosol] → ADP [cytosol] + ethanesulfonate [cytosol] + H+ [cytosol] + phosphate [cytosol]

85. Fe2+ diffusion extracellular to periplasm
   Fe2+ [extracellular space] ⇌ Fe2+ [periplasm]

86. iron (II) transport via ABC system, periplasmatic
   ATP [cytosol] + Fe2+ [periplasm] + H2O [cytosol] → ADP [cytosol] + Fe2+ [cytosol] + H+ [cytosol] + phosphate [cytosol]

87. Fe3+ diffusion extracellular to periplasm
   Fe3+ [extracellular space] ⇌ Fe3+ [periplasm]

88. iron (III) transport via ABC system, periplasmatic, EC 3.6.3.30
   ATP [cytosol] + Fe3+ [periplasm] + H2O [cytosol] → ADP [cytosol] + Fe3+ [cytosol] + H+ [cytosol] + phosphate [cytosol]

89. Formate diffusion extracellular to periplasm
   Formate [extracellular space] ⇌ Formate [periplasm]

90. formate transport via diffusion, periplasmatic
   Formate [periplasm] ⇌ Formate [cytosol]

91. D-Fructose diffusion extracellular to periplasm
   D-Fructose [extracellular space] ⇌ D-Fructose [periplasm]

92. D-fructose transport via PEP:Pyr PTS, periplasmatic
   D-Fructose [periplasm] + Phosphoenolpyruvate [cytosol] → D-Fructose 1-phosphate [cytosol] + Pyruvate [cytosol]

93. Fumarate diffusion extracellular to periplasm
   Fumarate [extracellular space] ⇌ Fumarate [periplasm]

94. Fumarate transport via proton symport (2 H), periplasmatic
   Fumarate [periplasm] + 2 H+ [periplasm] → Fumarate [cytosol] + 2 H+ [cytosol]

95. Fumarate transport via diffusion, periplasmatic
   Fumarate [cytosol] ⇌ Fumarate [periplasm]

96. D-Galactarate diffusion extracellular to periplasm
   D-Galactarate [extracellular space] ⇌ D-Galactarate [periplasm]

97. galactarate transport in via proton symport, periplasmatic
   D-Galactarate [periplasm] + H+ [periplasm] ⇌ D-Galactarate [cytosol] + H+ [cytosol]

98. galactitol diffusion extracellular to periplasm
   galactitol [extracellular space] ⇌ galactitol [periplasm]

99. Galactitol transport via PEP:Pyr PTS, periplasmatic
   galactitol [periplasm] + Phosphoenolpyruvate [cytosol] → Galactitol 1-phosphate [cytosol] + Pyruvate [cytosol]

100. galacturonate transport in via proton symport, periplasmatic
   D-Galacturonate [cytosol] + H+ [cytosol] ⇌ D-Galacturonate [periplasm] + H+ [periplasm]

101. D-Galacturonate diffusion extracellular to periplasm
   D-Galacturonate [extracellular space] ⇌ D-Galacturonate [periplasm]

102. D-Galactose diffusion extracellular to periplasm
   D-Galactose [extracellular space] ⇌ D-Galactose [periplasm]

103. D-galactose transport via ABC system, periplasmatic, EC 3.6.3.17
   ATP [cytosol] + D-Galactose [periplasm] + H2O [cytosol] → ADP [cytosol] + D-Galactose [cytosol] + H+ [cytosol] + phosphate [cytosol]

104. D-Glucosamine diffusion extracellular to periplasm
   D-Glucosamine [extracellular space] ⇌ D-Glucosamine [periplasm]

105. D-glucosamine transport via PEP:Pyr PTS, periplasmatic
   D-Glucosamine [periplasm] + Phosphoenolpyruvate [cytosol] → D-Glucosamine 6-phosphate [cytosol] + Pyruvate [cytosol]

106. glycolaldehyde diffusion extracellular to periplasm
   glycolaldehyde [extracellular space] ⇌ glycolaldehyde [periplasm]

107. Glycoaldehydye reversible transport, periplasmatic
   glycolaldehyde [periplasm] ⇌ glycolaldehyde [cytosol]

108. D-gluconate diffusion extracellular to periplasm
   D-gluconate [extracellular space] ⇌ D-gluconate [periplasm]

109. D-gluconate transport via proton symport, reversible, periplasmatic
   D-gluconate [periplasm] + H+ [periplasm] ⇌ D-gluconate [cytosol] + H+ [cytosol]

110. D-glucarate(2-) diffusion extracellular to periplasm
   D-glucarate(2-) [extracellular space] ⇌ D-glucarate(2-) [periplasm]

111. glucarate transport in via proton symport, periplasmatic
   D-glucarate(2-) [periplasm] + H+ [periplasm] ⇌ D-glucarate(2-) [cytosol] + H+ [cytosol]

112. D-glucuronate diffusion extracellular to periplasm
   D-glucuronate [extracellular space] ⇌ D-glucuronate [periplasm]

113. glucuronate transport in via proton symport, periplasmatic
   D-glucuronate [periplasm] + H+ [periplasm] ⇌ D-glucuronate [cytosol] + H+ [cytosol]

114. D-glucose diffusion extracellular to periplasm
   D-glucose [extracellular space] ⇌ D-glucose [periplasm]

115. D-glucose transport via ABC system, periplasmatic, EC 3.6.3.17
   ATP [cytosol] + D-glucose [periplasm] + H2O [cytosol] → ADP [cytosol] + D-glucose [cytosol] + H+ [cytosol] + phosphate [cytosol]

116. D-glucose transport via PEP:Pyr PTS, periplasmatic
   D-glucose [periplasm] + Phosphoenolpyruvate [cytosol] → D-Glucose 6-phosphate [cytosol] + Pyruvate [cytosol]

117. L-glutamate diffusion extracellular to periplasm
   L-glutamate [extracellular space] ⇌ L-glutamate [periplasm]

118. L-glutamate transport via ABC system, periplasmatic, EC 3.6.3.21
   ATP [cytosol] + L-glutamate [periplasm] + H2O [cytosol] → ADP [cytosol] + L-glutamate [cytosol] + H+ [cytosol] + phosphate [cytosol]

119. L-glutamate transport via proton symport, reversible, periplasmatic
   L-glutamate [periplasm] + H+ [periplasm] ⇌ L-glutamate [cytosol] + H+ [cytosol]

120. Major Facilitator (Mfs) Tcdb:2.A.18.6.3, periplasmatic
   L-glutamate [periplasm] + Sodium [periplasm] → L-glutamate [cytosol] + Sodium [cytosol]

121. Glycyl-L-asparagine diffusion extracellular to periplasm
   Glycyl-L-asparagine [extracellular space] ⇌ Glycyl-L-asparagine [periplasm]

122. Glycyl-L-asparagine transport via ABC system, periplasmatic
   ATP [cytosol] + Glycyl-L-asparagine [periplasm] + H2O [cytosol] → ADP [cytosol] + Glycyl-L-asparagine [cytosol] + H+ [cytosol] + phosphate [cytosol]

123. Glycyl-L-aspartate diffusion extracellular to periplasm
   Glycyl-L-aspartate [extracellular space] ⇌ Glycyl-L-aspartate [periplasm]

124. Glycyl-L-aspartate transport via ABC system, periplasmatic
   ATP [cytosol] + Glycyl-L-aspartate [periplasm] + H2O [cytosol] → ADP [cytosol] + Glycyl-L-aspartate [cytosol] + H+ [cytosol] + phosphate [cytosol]

125. glycine betaine diffusion extracellular to periplasm
   glycine betaine [extracellular space] ⇌ glycine betaine [periplasm]

126. Glycine betaine transport via ABC system, periplasmatic
   ATP [cytosol] + glycine betaine [periplasm] + H2O [cytosol] → ADP [cytosol] + glycine betaine [cytosol] + H+ [cytosol] + phosphate [cytosol]

127. Glycerol 3-phosphate diffusion extracellular to periplasm
   Glycerol 3-phosphate [extracellular space] ⇌ Glycerol 3-phosphate [periplasm]

128. sn-Glycerol 3-phosphate transport via ABC system, periplasmatic, EC 3.6.3.20
   ATP [cytosol] + Glycerol 3-phosphate [periplasm] + H2O [cytosol] → ADP [cytosol] + Glycerol 3-phosphate [cytosol] + H+ [cytosol] + phosphate [cytosol]

129. Gly-Cys diffusion extracellular to periplasm
   Gly-Cys [extracellular space] ⇌ Gly-Cys [periplasm]

130. Gly-Cys ABC transporter, periplasmatic
   ATP [cytosol] + Gly-Cys [periplasm] + H2O [cytosol] → ADP [cytosol] + Gly-Cys [cytosol] + H+ [cytosol] + phosphate [cytosol]

131. Glycerol diffusion extracellular to periplasm
   Glycerol [extracellular space] ⇌ Glycerol [periplasm]

132. Glycerol Transport via Channel, periplasmatic
   Glycerol [cytosol] ⇌ Glycerol [periplasm]

133. Glycyl-L-glutamine diffusion extracellular to periplasm
   Glycyl-L-glutamine [extracellular space] ⇌ Glycyl-L-glutamine [periplasm]

134. Glycyl-L-glutamine transport via ABC system, periplasmatic
   ATP [cytosol] + Glycyl-L-glutamine [periplasm] + H2O [cytosol] → ADP [cytosol] + Glycyl-L-glutamine [cytosol] + H+ [cytosol] + phosphate [cytosol]

135. Glycyl-L-glutamate diffusion extracellular to periplasm
   Glycyl-L-glutamate [extracellular space] ⇌ Glycyl-L-glutamate [periplasm]

136. Glycyl-L-glutamate transport via ABC system, periplasmatic
   ATP [cytosol] + Glycyl-L-glutamate [periplasm] + H2O [cytosol] → ADP [cytosol] + Glycyl-L-glutamate [cytosol] + H+ [cytosol] + phosphate [cytosol]

137. Glycylleucine diffusion extracellular to periplasm
   Glycylleucine [extracellular space] ⇌ Glycylleucine [periplasm]

138. Transport of Glycylleucine by the Apical Pept1 Amino Acid Transporters, periplasmatic
   Glycylleucine [periplasm] + H+ [periplasm] → Glycylleucine [cytosol] + H+ [cytosol]

139. Glycyl-L-methionine diffusion extracellular to periplasm
   Glycyl-L-methionine [extracellular space] ⇌ Glycyl-L-methionine [periplasm]

140. Glycyl-L-methionine transport via ABC system, periplasmatic
   ATP [cytosol] + Glycyl-L-methionine [periplasm] + H2O [cytosol] → ADP [cytosol] + Glycyl-L-methionine [cytosol] + H+ [cytosol] + phosphate [cytosol]

141. Glycylphenylalanine diffusion extracellular to periplasm
   Glycylphenylalanine [extracellular space] ⇌ Glycylphenylalanine [periplasm]

142. Glycyl-L-phenylalanine transport via ABC system, periplasmatic
   ATP [cytosol] + Glycylphenylalanine [periplasm] + H2O [cytosol] → ADP [cytosol] + Glycylphenylalanine [cytosol] + H+ [cytosol] + phosphate [cytosol]

143. Glycylproline diffusion extracellular to periplasm
   Glycylproline [extracellular space] ⇌ Glycylproline [periplasm]